A KEGG organism pathway
Organism: Microbulbifer variabilis (Prokaryotes > Bacteria > other Gammaproteobacteria > Microbulbifer)
Derived from the reference map by orthology, which does not show that the pathway is active here.
Only part of this genome's gene assignments is listed here.

Reaction sequence 1
1. D-Fructose 6-phosphate => D-Glucosamine 6-phosphate. L-Glutamine + D-Fructose 6-phosphate <=> L-Glutamate + D-Glucosamine 6-phosphate (R00768, EC 2.6.1.16). Catalysed by glutamine---fructose-6-phosphate transaminase (isomerizing): MJO52_16475, glmS (MJO52_21125).
2. D-Glucosamine 6-phosphate => alpha-D-Glucosamine 1-phosphate. alpha-D-Glucosamine 1-phosphate <=> D-Glucosamine 6-phosphate (R02060, EC 5.4.2.10). Catalysed by phosphoglucosamine mutase: glmM (MJO52_17235).
3. alpha-D-Glucosamine 1-phosphate => N-Acetyl-alpha-D-glucosamine 1-phosphate. Acetyl-CoA + alpha-D-Glucosamine 1-phosphate <=> CoA + N-Acetyl-alpha-D-glucosamine 1-phosphate (R05332, EC 2.3.1.157). Catalysed by bifunctional UDP-N-acetylglucosamine pyrophosphorylase / glucosamine-1-phosphate N-acetyltransferase: glmU (MJO52_21150).
4. N-Acetyl-alpha-D-glucosamine 1-phosphate => UDP-N-acetyl-alpha-D-glucosamine. UTP + N-Acetyl-alpha-D-glucosamine 1-phosphate <=> Diphosphate + UDP-N-acetyl-alpha-D-glucosamine (R00416, EC 2.7.7.23). Catalysed by bifunctional UDP-N-acetylglucosamine pyrophosphorylase / glucosamine-1-phosphate N-acetyltransferase: glmU.
5. UDP-N-acetyl-alpha-D-glucosamine => UDP-N-acetyl-3-(1-carboxyvinyl)-D-glucosamine. Phosphoenolpyruvate + UDP-N-acetyl-alpha-D-glucosamine <=> UDP-N-acetyl-3-(1-carboxyvinyl)-D-glucosamine + Orthophosphate (R00660, EC 2.5.1.7). Catalysed by UDP-N-acetylglucosamine 1-carboxyvinyltransferase: murA (MJO52_16090).
6. UDP-N-acetyl-3-(1-carboxyvinyl)-D-glucosamine => UDP-N-acetylmuramate. UDP-N-acetylmuramate + NAD+ <=> UDP-N-acetyl-3-(1-carboxyvinyl)-D-glucosamine + NADH + H+ (R03191, EC 1.3.1.98). Catalysed by UDP-N-acetylmuramate dehydrogenase: murB (MJO52_10105). Alternatively: UDP-N-acetylmuramate + NADP+ <=> UDP-N-acetyl-3-(1-carboxyvinyl)-D-glucosamine + NADPH + H+ (R03192, EC 1.3.1.98). Catalysed by UDP-N-acetylmuramate dehydrogenase: murB.

Reaction sequence 2
1. D-Ribulose 5-phosphate => D-Arabinose 5-phosphate. D-Arabinose 5-phosphate <=> D-Ribulose 5-phosphate (R01530, EC 5.3.1.13). Catalysed by arabinose-5-phosphate isomerase: MJO52_16105.
2. D-Arabinose 5-phosphate => 3-Deoxy-D-manno-octulosonate 8-phosphate. 3-Deoxy-D-manno-octulosonate 8-phosphate + Orthophosphate <=> Phosphoenolpyruvate + D-Arabinose 5-phosphate + H2O (R03254, EC 2.5.1.55). Catalysed by 2-dehydro-3-deoxyphosphooctonate aldolase (KDO 8-P synthase): kdsA (MJO52_06235).
3. 3-Deoxy-D-manno-octulosonate 8-phosphate => 3-Deoxy-D-manno-octulosonate. 3-Deoxy-D-manno-octulosonate 8-phosphate + H2O <=> 3-Deoxy-D-manno-octulosonate + Orthophosphate (R03350, EC 3.1.3.45). Catalysed by 3-deoxy-D-manno-octulosonate 8-phosphate phosphatase (KDO 8-P phosphatase): MJO52_16110.
4. 3-Deoxy-D-manno-octulosonate => CMP-3-deoxy-D-manno-octulosonate. CTP + 3-Deoxy-D-manno-octulosonate <=> Diphosphate + CMP-3-deoxy-D-manno-octulosonate (R03351, EC 2.7.7.38). Catalysed by 3-deoxy-manno-octulosonate cytidylyltransferase (CMP-KDO synthetase): kdsB (MJO52_10095).

Reaction sequence 3
1. D-Glucose 1-phosphate => dTDP-glucose. dTTP + D-Glucose 1-phosphate <=> Diphosphate + dTDP-glucose (R02328, EC 2.7.7.24). Catalysed by glucose-1-phosphate thymidylyltransferase: rfbA (MJO52_04335), rfbA (MJO52_04425).
2. dTDP-glucose => dTDP-4-oxo-6-deoxy-D-glucose. dTDP-glucose <=> dTDP-4-oxo-6-deoxy-D-glucose + H2O (R06513, EC 4.2.1.46). Catalysed by dTDP-glucose 4,6-dehydratase: rfbB (MJO52_04350).
3. dTDP-4-oxo-6-deoxy-D-glucose <=> dTDP-4-dehydro-beta-L-rhamnose (R06514, EC 5.1.3.13). Catalysed by dTDP-4-dehydrorhamnose 3,5-epimerase: rfbC (MJO52_04340).
4. dTDP-4-dehydro-beta-L-rhamnose => dTDP-L-rhamnose. dTDP-L-rhamnose + NADP+ <=> dTDP-4-dehydro-beta-L-rhamnose + NADPH + H+ (R02777, EC 1.1.1.133). Catalysed by dTDP-4-dehydrorhamnose reductase: MJO52_02725, rfbD (MJO52_04345).

Reaction sequence 4
1. 1,6-Anhydro-N-acetyl-beta-muramate => N-Acetylmuramic acid 6-phosphate. ATP + 1,6-Anhydro-N-acetyl-beta-muramate + H2O <=> ADP + N-Acetylmuramic acid 6-phosphate (R12755, EC 2.7.1.170). Catalysed by anhydro-N-acetylmuramic acid kinase: MJO52_02365.
2. N-Acetylmuramic acid 6-phosphate => N-Acetylmuramate. N-Acetylmuramic acid 6-phosphate + H2O <=> N-Acetylmuramate + Orthophosphate (R11785, EC 3.1.3.105). Catalysed by N-acetyl-D-muramate 6-phosphate phosphatase: MJO52_14210.
3. N-Acetylmuramate => N-Acetylmuramic acid alpha-1-phosphate. N-Acetylmuramate + ATP <=> N-Acetylmuramic acid alpha-1-phosphate + ADP (R11024, EC 2.7.1.221). Catalysed by N-acetylmuramate 1-kinase: MJO52_02175.
4. N-Acetylmuramic acid alpha-1-phosphate => UDP-N-acetylmuramate. N-Acetylmuramic acid alpha-1-phosphate + UTP <=> UDP-N-acetylmuramate + Diphosphate (R11025, EC 2.7.7.99). Catalysed by N-acetyl-alpha-D-muramate 1-phosphate uridylyltransferase: MJO52_02180.

Reaction sequence 5
1. alpha-D-Glucose => alpha-D-Glucose 6-phosphate. ATP + alpha-D-Glucose <=> ADP + alpha-D-Glucose 6-phosphate (R01786, EC 2.7.1.2). Catalysed by glucokinase: glk (MJO52_18885).
2. alpha-D-Glucose 6-phosphate => D-Glucose 1-phosphate. D-Glucose 1-phosphate <=> alpha-D-Glucose 6-phosphate (R00959, EC 5.4.2.2). Catalysed by phosphomannomutase / phosphoglucomutase: MJO52_20830.
3. D-Glucose 1-phosphate => UDP-glucose. UTP + D-Glucose 1-phosphate <=> Diphosphate + UDP-glucose (R00289, EC 2.7.7.9). Catalysed by UTP--glucose-1-phosphate uridylyltransferase: galU (MJO52_02740).

Reaction sequence 6
1. UDP-N-acetyl-alpha-D-glucosamine => UDP-2-acetamido-4-dehydro-2,6-dideoxyglucose. UDP-N-acetyl-alpha-D-glucosamine <=> UDP-2-acetamido-4-dehydro-2,6-dideoxyglucose + H2O (R10266, EC 4.2.1.135). Catalysed by UDP-N-acetylglucosamine 4,6-dehydratase: MJO52_14135.
2. UDP-2-acetamido-4-dehydro-2,6-dideoxyglucose => UDP-2-acetamido-2,6-dideoxy-alpha-D-glucose. UDP-2-acetamido-4-dehydro-2,6-dideoxyglucose + NADPH + H+ <=> UDP-2-acetamido-2,6-dideoxy-alpha-D-glucose + NADP+ (R12556, EC 1.1.1.426). Catalysed by UDP-N-acetyl-alpha-D-quinovosamine dehydrogenase: MJO52_12080. Alternatively: UDP-2-acetamido-4-dehydro-2,6-dideoxyglucose + NADH + H+ <=> UDP-2-acetamido-2,6-dideoxy-alpha-D-glucose + NAD+ (R12760, EC 1.1.1.426). Catalysed by UDP-N-acetyl-alpha-D-quinovosamine dehydrogenase: MJO52_12080.

Reaction sequence 7
1. D-Fructose 6-phosphate <=> D-Mannose 6-phosphate. D-Mannose 6-phosphate <=> D-Fructose 6-phosphate (R00772, EC 5.3.1.8). Catalysed by mannose-1-phosphate guanylyltransferase / mannose-6-phosphate isomerase: MJO52_02710.
2. D-Mannose 6-phosphate <=> D-Mannose 1-phosphate (R01818, EC 5.4.2.8). Catalysed by phosphomannomutase: MJO52_02745; phosphomannomutase / phosphoglucomutase: MJO52_20830.
3. D-Mannose 1-phosphate => GDP-mannose. GTP + D-Mannose 1-phosphate <=> Diphosphate + GDP-mannose (R00885, EC 2.7.7.13). Catalysed by mannose-1-phosphate guanylyltransferase / mannose-6-phosphate isomerase: MJO52_02710.

Reaction sequence 8
1. UDP-N-acetyl-alpha-D-glucosamine <=> UDP-N-acetyl-D-mannosamine (R00420, EC 5.1.3.14). Catalysed by UDP-N-acetylglucosamine 2-epimerase (non-hydrolysing): wecB (MJO52_04360), wecB (MJO52_04435).
2. UDP-N-acetyl-D-mannosamine => UDP-N-acetyl-D-mannosaminouronate. UDP-N-acetyl-D-mannosamine + 2 NAD+ + H2O <=> UDP-N-acetyl-D-mannosaminouronate + 2 NADH + 2 H+ (R03317, EC 1.1.1.336). Catalysed by UDP-N-acetyl-D-mannosaminuronic acid dehydrogenase: wecC (MJO52_04365), wecC (MJO52_04440).

Reaction sequence 9 (genes listed for only part of it)
1. Sedoheptulose 7-phosphate <=> D-glycero-alpha-D-manno-Heptose 7-phosphate (R09769, EC 5.3.1.28). Catalysed by D-sedoheptulose 7-phosphate isomerase: MJO52_15985.
2. D-glycero-alpha-D-manno-Heptose 7-phosphate => D-glycero-alpha-D-manno-Heptose 1,7-bisphosphate. Reaction R09770.
3. D-glycero-alpha-D-manno-Heptose 1,7-bisphosphate => D-glycero-alpha-D-manno-Heptose 1-phosphate. D-glycero-alpha-D-manno-Heptose 1,7-bisphosphate + H2O <=> D-glycero-alpha-D-manno-Heptose 1-phosphate + Orthophosphate (R09771, EC 3.1.3.83). Catalysed by D-glycero-D-manno-heptose 1,7-bisphosphate phosphatase: gmhB (MJO52_00070).
4. D-glycero-alpha-D-manno-Heptose 1-phosphate => GDP-D-glycero-alpha-D-manno-heptose. Reaction R09772.

Reaction sequence 10 (genes listed for only part of it)
1. UDP-glucose => UDP-glucuronate. UDP-glucose + H2O + 2 NAD+ <=> UDP-glucuronate + 2 NADH + 2 H+ (R00286, EC 1.1.1.22). Catalysed by UDPglucose 6-dehydrogenase: MJO52_19145.
2. UDP-glucuronate => UDP-D-xylose. UDP-glucuronate <=> UDP-D-xylose + CO2 (R01384, EC 4.1.1.35). Catalysed by UDP-glucuronate decarboxylase: MJO52_08530.
3. UDP-D-xylose <=> UDP-L-arabinose. Reaction R01473.

Further reactions
- Sedoheptulose 7-phosphate <=> D-glycero-beta-D-manno-Heptose 7-phosphate (R05645, EC 5.3.1.28). Catalysed by D-sedoheptulose 7-phosphate isomerase: MJO52_15985.
- D-glycero-beta-D-manno-Heptose 1,7-bisphosphate => D-glycero-beta-D-manno-Heptose 1-phosphate. D-glycero-beta-D-manno-Heptose 1,7-bisphosphate + H2O <=> D-glycero-beta-D-manno-Heptose 1-phosphate + Orthophosphate (R05647, EC 3.1.3.82). Catalysed by D-glycero-D-manno-heptose 1,7-bisphosphate phosphatase: gmhB.
- UDP-glucose <=> UDP-alpha-D-galactose (R00291, EC 5.1.3.2). Catalysed by UDP-glucose 4-epimerase: galE (MJO52_02135), MJO52_09580.
- alpha-D-Glucose 6-phosphate <=> D-Fructose 6-phosphate (R13199, EC 5.3.1.9). Catalysed by glucose-6-phosphate isomerase: pgi (MJO52_04695).
- UDP-glucose => UDP-6-sulfoquinovose. UDP-glucose + Sulfite <=> UDP-6-sulfoquinovose + H2O (R05775, EC 3.13.1.1). Catalysed by UDP-sulfoquinovose synthase: MJO52_04895, MJO52_13110.
- N-Acetyl-D-glucosamine => N-Acetyl-alpha-D-glucosamine 1-phosphate. N-Acetyl-D-glucosamine + ATP <=> N-Acetyl-alpha-D-glucosamine 1-phosphate + ADP (R08968, EC 2.7.1.162, 2.7.1.-). Catalysed by N-acetylmuramate 1-kinase: MJO52_02175.
- D-Fructose => D-Fructose 6-phosphate. ATP + D-Fructose <=> ADP + D-Fructose 6-phosphate (R00760, EC 2.7.1.4). Catalysed by fructokinase: MJO52_06985.

Name of this pathway: Biosynthesis of nucleotide sugars - Microbulbifer variabilis
KEGG pathway mvb01250
Class: Pathway map

Modules complete in this genome
- CMP-KDO biosynthesis, ribulose-5P => CMP-KDO (M00063)
- UDP-Glc biosynthesis, Glc => UDP-Glc (M00549)
- dTDP-L-Rha biosynthesis, Glc-1P => dTDP-L-Rha (M00793)
- UDP-GlcNAc biosynthesis, prokaryotes, Fru-6P => UDP-GlcNAc (M00909)
- UDP-MurNAc biosynthesis, Fru-6P => UDP-MurNAc (M00995)
- UDP-QuiNAc biosynthesis, UDP-GlcNAc => UDP-QuiNAc (M01009)
- UDP-ManNAcA biosynthesis, UDP-GlcNAc => UDP-ManNAcA (M01014)
- UDP-MurNAc biosynthesis, anhMurNAc => UDP-MurNAc (M00996)
- GDP-Man biosynthesis, Fru-6P => GDP-Man (M01000)
